AGORA2 Helicobacter pylori Hp H 43: Methionine and cysteine metabolism
Organism: Helicobacter pylori Hp H 43
13 reactions and 12 genes.
Reactions are grouped by the subsystem they have in other AGORA2 strains.

- hydrogen cyanide + 3-mercaptopyruvate => proton + Pyruvate + thiocyanate in the cytoplasm. 3-Mercaptopyruvate Sulfurtransferase (EC 2.8.1.2), encoded by WP_000376974.1 or AYS17_RS06540 or WP_001155595.1. KEGG R03106; MetaNetX MNXR101422.
- L-Methionine Sulfoxide + Reduced thioredoxin <=> Water + L-methionine + Oxidized thioredoxin in the cytoplasm. L-methionine-S-oxide reductase, reversible (EC 1.8.4.13, 1.8.4.14), encoded by AYS17_RS00950. MetaNetX MNXR83306.
- ATP + Water + L-methionine => S-Adenosyl-L-methionine + hydrogenphosphate + Diphosphate in the cytoplasm. Methionine Adenosyltransferase (EC 2.5.1.6), encoded by AYS17_RS00810. Rhea 21083; KEGG R00177; MetaNetX MNXR101407.
- 3 S-Adenosyl-L-methionine <=> 3 5-Methylthioadenosine + 4 proton + Nicotianamine in the cytoplasm. S-adenosyl-L-methionine:S-adenosyl-L-methionine 3-amino-3-carboxypropyltransferase, encoded by WP_001882460.1.
- O-Acetyl-L-serine + Reduced thioredoxin + thiosulfate(2-) <=> Acetate + L-cysteine + proton + Sulfite + Oxidized thioredoxin in the cytoplasm. cysteine synthase (Thiosulfate) (EC 2.5.1.47), encoded by WP_001882460.1. MetaNetX MNXR82091.
- L-cysteine + Water => Hydrogen sulfide + Ammonium + Pyruvate in the cytoplasm. Cysteine Desulfhydrase (EC 4.4.1.1), encoded by AYS17_RS00370 or WP_001242890.1. MetaNetX MNXR82085.
- O-Acetyl-L-serine + Hydrogen sulfide => Acetate + L-cysteine + proton in the cytoplasm. cysteine synthase (EC 2.5.1.47), encoded by 992048.3.80_8.peg. MetaNetX MNXR30965.
- 3-mercaptopyruvate + Sulfite => Pyruvate + thiosulfate(2-) in the cytoplasm. 3-Mercaptopyruvate:Cyanide Sulfurtransferase (EC 2.8.1.2), encoded by WP_001155595.1 or WP_000376974.1 or AYS17_RS06540. Rhea 21743; KEGG R03105.
- S-Ribosyl-L-homocysteine => 4,5-dihydroxy-2,3-pentanedione + L-homocysteine in the cytoplasm. S-ribosylhomocysteine cleavage enzyme (EC 4.4.1.21), encoded by AYS17_RS00365. MetaNetX MNXR4623.
- L-homocysteine + L-serine => L-cystathionine + Water in the cytoplasm. Cystathionine Beta-Synthase (EC 4.2.1.22), encoded by 992048.3.80_8.peg. Rhea 10115; KEGG R01290; MetaNetX MNXR97019.
- L-cystathionine + Water => 2-Oxobutanoate + L-cysteine + Ammonium in the cytoplasm. Cystathionine G-Lyase (EC 4.4.1.1), encoded by AYS17_RS00370. Rhea 14008; KEGG R01001; MetaNetX MNXR97012.
- Acetyl-CoA + L-serine => O-Acetyl-L-serine + Coenzyme A in the cytoplasm. Serine acetyltransferase (EC 2.3.1.30), encoded by 992048.3.340_1.peg. MetaNetX MNXR4808.
- L-serine => Ammonium + Pyruvate in the cytoplasm. L-Serine Ammonia-Lyase Ec:4.3.1.17, encoded by AYS17_RS00485 and AYS17_RS00485. MetaNetX MNXR84190.

Genes: WP_001882460.1, AYS17_RS00370, WP_001242890.1, 992048.3.80_8.peg, WP_001155595.1, WP_000376974.1, AYS17_RS06540, AYS17_RS00810, AYS17_RS00950, AYS17_RS00365, 992048.3.340_1.peg, AYS17_RS00485